Galactose metabolism in Paraclostridium bifermentans ATCC 638
Subsystem of EMBL GEMs Paraclostridium bifermentans ATCC 638, a genome-scale metabolic model of Paraclostridium bifermentans ATCC 638. It holds 3 reactions and 2 genes.
The model file names no subsystems; reactions are grouped by the subsystem or pathway that their identifiers have in BiGG, VMH, KEGG or MetaCyc, so a group may be only a fragment of its pathway.

1. Galactose 1 phosphate uridylyltransferase (GALT), EC 2.7.7.64
   Alpha-D-Galactose 1-phosphate + H+ + UTP ⇌ Diphosphate + UDPgalactose  (cytosol)
   Genes: KXZ80_RS11585 or WP_038285194.1

2. Beta-glucuronidase (tryptophanyl) (GLCAASE3)
   H2O + Tryptophanyl-beta-D-glucuronide → D-Glucuronate + H+ + L-Tryptophan  (cytosol)

3. Glucuronosyltransferase (tryptophanyl) (GLCURT)
   L-Tryptophan + UDP-D-glucuronate ⇌ UDP + Tryptophanyl-beta-D-glucuronide  (cytosol)